modelPP_BGL (edkerk/pcSecYeastSpecies): Reactions with no subsystem (part 25 of 122)
Organism: Komagataella phaffii GS115
18080 reactions and 849 genes.

- 6 ATP + 6 H2O + PAS_chr1-3_0248 → 6 ADP + 6 Phosphate + 6 H+ + PAS_chr1-3_0248_misf in the endoplasmic reticulum. PAS chr1-3 0248 ERAD misfold sec Kar2p complex, no gene assigned.
- PAS_chr1-3_0248_misf → PAS_chr1-3_0248_misf_G1 in the endoplasmic reticulum. PAS_chr1-3_0248_ERAD2B, no gene assigned.
- PAS_chr1-3_0248_misf_G1 → PAS_chr1-3_0248_misf_G2 in the endoplasmic reticulum. PAS_chr1-3_0248_ER no real function3, no gene assigned.
- PAS_chr1-3_0248_misf_G2 → PAS_chr1-3_0248_misf_G3 in the endoplasmic reticulum. PAS_chr1-3_0248_ER no real function4, no gene assigned.
- PAS_chr1-3_0248_misf_G3 → PAS_chr1-3_0248_misf_G4 in the endoplasmic reticulum. PAS chr1-3 0248 GPImisfoldII, no gene assigned.
- PAS_chr1-3_0248_misf_G4 → PAS_chr1-3_0248_misf_G5 in the endoplasmic reticulum. PAS chr1-3 0248 sec Ubc6p Ubc7p Hrd1p Hrd3p Der1p complex, no gene assigned.
- PAS_chr1-3_0248_misf_G4 → PAS_chr1-3_0248_misf_G5 in the endoplasmic reticulum. PAS_chr1-3_0248_ERADM2_sec_Ubc6p_Ubc7p_Doa10p_complex, no gene assigned.
- PAS_chr1-3_0248_misf → PAS_chr1-3_0248_misf2 in the endoplasmic reticulum. PAS_chr1-3_0248_cycle_accumulation, no gene assigned.
- 60 ATP + 60 H2O + PAS_chr1-3_0248_misf2 → 60 ADP + 60 Phosphate + 60 H+ + PAS_chr1-3_0248_misfolding_acc in the endoplasmic reticulum. PAS chr1-3 0248 cycle accumulation sec acc kar2p complex, no gene assigned.
- PAS_chr1-3_0248_misf_G6 → PAS_chr1-3_0248_misfolding in the cytoplasm. PAS chr1-3 0248 ERAD sec Dsk2p Rad23p Uba1p complex, no gene assigned.
- PAS_chr1-3_0248_misfolding → PAS_chr1-3_0248_subunit in the cytoplasm. PAS_chr1-3_0248_degradation_misfolding_c, no gene assigned.
- 301 H2O + 301 ATP + PAS_chr1-3_0248_subunit → 301 H+ + 301 Phosphate + 11 L-Glutamine + 14 L-Glutamate + 301 ADP + L-Methionine + 26 L-Serine + 14 L-Alanine + 8 L-Aspartate + 18 Glycine + 5 L-Asparagine + 7 L-Arginine + 2 L-Tryptophan + 14 L-Phenylalanine + 17 L-Lysine + 6 L-Tyrosine + 11 L-Threonine + L-Cysteine + 26 L-Leucine + 2 L-Histidine + 18 L-Valine + 10 L-Proline + 22 L-Isoleucine in the cytoplasm. r_PAS_chr1-3_0248_subunit_degradation, no gene assigned.
- H2O + GTP + PAS_chr1-3_0248 → Phosphate + H+ + GDP + PAS_chr1-3_0248_COP_coated in the endoplasmic reticulum. PAS_chr1-3_0248_COPII_TransM_ERGL1B_sec_Sec12p_Sar1p_Sec23p_Sec24p_Bet1p_Bos1p_complex Pre budding complex forming for soluble proteins, no gene assigned.
- H2O + GTP + PAS_chr1-3_0248 → Phosphate + H+ + GDP + PAS_chr1-3_0248_COP_coated in the endoplasmic reticulum. PAS_chr1-3_0248_COPII_TransM_ERGL1B_sec_Sec12p_Sar1p_Shl23p_Lst1p_Bet1p_Bos1p_complex Pre budding complex forming for soluble proteins, no gene assigned.
- PAS_chr1-3_0248 → PAS_chr1-3_0248_mature in the Golgi. PAS_chr1-3_0248 Mature, no gene assigned.
- PAS_chr1-3_0250_peptide → PAS_chr1-3_0250_folding in the mitochondrion. PAS_chr1-3_0250 folding into m, no gene assigned.
- PAS_chr1-3_0250_folding → PAS_chr1-3_0250_misfolding in the mitochondrion. PAS_chr1-3_0250 Misfolding, no gene assigned.
- PAS_chr1-3_0250_misfolding → PAS_chr1-3_0250_subunit in the mitochondrion. PAS_chr1-3_0250 Misfolding, no gene assigned.
- 10 ATP + 10 H2O + PAS_chr1-3_0251 → 10 ADP + 10 Phosphate + 10 H+ + PAS_chr1-3_0251_misf in the endoplasmic reticulum. PAS chr1-3 0251 ERAD misfold sec Kar2p complex, no gene assigned.
- PAS_chr1-3_0251_misf → PAS_chr1-3_0251_misf_G1 in the endoplasmic reticulum. PAS_chr1-3_0251_ERAD2B, no gene assigned.
- PAS_chr1-3_0251_misf_G1 → PAS_chr1-3_0251_misf_G2 in the endoplasmic reticulum. PAS_chr1-3_0251_ER no real function3, no gene assigned.
- PAS_chr1-3_0251_misf_G2 → PAS_chr1-3_0251_misf_G3 in the endoplasmic reticulum. PAS_chr1-3_0251_ER no real function4, no gene assigned.
- PAS_chr1-3_0251_misf_G3 → PAS_chr1-3_0251_misf_G4 in the endoplasmic reticulum. PAS chr1-3 0251 GPImisfoldII, no gene assigned.
- PAS_chr1-3_0251_misf_G4 → PAS_chr1-3_0251_misf_G5 in the endoplasmic reticulum. PAS chr1-3 0251 sec Ubc6p Ubc7p Hrd1p Hrd3p Der1p complex, no gene assigned.
- PAS_chr1-3_0251_misf_G4 → PAS_chr1-3_0251_misf_G5 in the endoplasmic reticulum. PAS_chr1-3_0251_ERADM2_sec_Ubc6p_Ubc7p_Doa10p_complex, no gene assigned.
- PAS_chr1-3_0251_misf → PAS_chr1-3_0251_misf2 in the endoplasmic reticulum. PAS_chr1-3_0251_cycle_accumulation, no gene assigned.
- 100 ATP + 100 H2O + PAS_chr1-3_0251_misf2 → 100 ADP + 100 Phosphate + 100 H+ + PAS_chr1-3_0251_misfolding_acc in the endoplasmic reticulum. PAS chr1-3 0251 cycle accumulation sec acc kar2p complex, no gene assigned.
- PAS_chr1-3_0251_misf_G6 → PAS_chr1-3_0251_misfolding in the cytoplasm. PAS chr1-3 0251 ERAD sec Dsk2p Rad23p Uba1p complex, no gene assigned.
- PAS_chr1-3_0251_misfolding → PAS_chr1-3_0251_subunit in the cytoplasm. PAS_chr1-3_0251_degradation_misfolding_c, no gene assigned.
- 497 H2O + 497 ATP + PAS_chr1-3_0251_subunit → 497 H+ + 497 Phosphate + 14 L-Glutamine + 23 L-Glutamate + 497 ADP + 8 L-Methionine + 28 L-Serine + 22 L-Alanine + 26 L-Aspartate + 27 Glycine + 13 L-Asparagine + 20 L-Arginine + 11 L-Tryptophan + 19 L-Phenylalanine + 17 L-Lysine + 16 L-Tyrosine + 18 L-Threonine + 2 L-Cysteine + 40 L-Leucine + 13 L-Histidine + 19 L-Valine + 25 L-Proline + 23 L-Isoleucine in the cytoplasm. r_PAS_chr1-3_0251_subunit_degradation, no gene assigned.
- H2O + GTP + PAS_chr1-3_0251 → Phosphate + H+ + GDP + PAS_chr1-3_0251_COP_coated in the endoplasmic reticulum. PAS_chr1-3_0251_COPII_TransM_ERGL1B_sec_Sec12p_Sar1p_Sec23p_Sec24p_Bet1p_Bos1p_complex Pre budding complex forming for soluble proteins, no gene assigned.
- H2O + GTP + PAS_chr1-3_0251 → Phosphate + H+ + GDP + PAS_chr1-3_0251_COP_coated in the endoplasmic reticulum. PAS_chr1-3_0251_COPII_TransM_ERGL1B_sec_Sec12p_Sar1p_Shl23p_Lst1p_Bet1p_Bos1p_complex Pre budding complex forming for soluble proteins, no gene assigned.
- PAS_chr1-3_0251 → PAS_chr1-3_0251_mature in the Golgi. PAS_chr1-3_0251 Mature, no gene assigned.
- PAS_chr1-3_0269_peptide → PAS_chr1-3_0269_folding in the mitochondrion. PAS_chr1-3_0269 folding into m, no gene assigned.
- PAS_chr1-3_0269_folding → PAS_chr1-3_0269_misfolding in the mitochondrion. PAS_chr1-3_0269 Misfolding, no gene assigned.
- PAS_chr1-3_0269_misfolding → PAS_chr1-3_0269_subunit in the mitochondrion. PAS_chr1-3_0269 Misfolding, no gene assigned.
- PAS_chr1-3_0271_peptide → PAS_chr1-3_0271_folding in the mitochondrion. PAS_chr1-3_0271 folding into m, no gene assigned.
- PAS_chr1-3_0271_folding → PAS_chr1-3_0271_misfolding in the mitochondrion. PAS_chr1-3_0271 Misfolding, no gene assigned.
- PAS_chr1-3_0271_misfolding → PAS_chr1-3_0271_subunit in the mitochondrion. PAS_chr1-3_0271 Misfolding, no gene assigned.
- 10 ATP + 10 H2O + PAS_chr1-3_0273 → 10 ADP + 10 Phosphate + 10 H+ + PAS_chr1-3_0273_misf in the endoplasmic reticulum. PAS chr1-3 0273 ERAD misfold sec Kar2p complex, no gene assigned.
- PAS_chr1-3_0273_misf → PAS_chr1-3_0273_misf_G1 in the endoplasmic reticulum. PAS_chr1-3_0273_ERAD2B, no gene assigned.
- PAS_chr1-3_0273_misf_G1 → PAS_chr1-3_0273_misf_G2 in the endoplasmic reticulum. PAS_chr1-3_0273_ER no real function3, no gene assigned.
- PAS_chr1-3_0273_misf_G2 → PAS_chr1-3_0273_misf_G3 in the endoplasmic reticulum. PAS_chr1-3_0273_ER no real function4, no gene assigned.
- PAS_chr1-3_0273_misf_G3 → PAS_chr1-3_0273_misf_G4 in the endoplasmic reticulum. PAS chr1-3 0273 GPImisfoldII, no gene assigned.
- PAS_chr1-3_0273_misf_G4 → PAS_chr1-3_0273_misf_G5 in the endoplasmic reticulum. PAS_chr1-3_0273_Survaliancecplx formation of misfoled protein_Yos9p_Hrd3p_Hrd1p_Usa1p_Der1p, no gene assigned.
- PAS_chr1-3_0273_misf → PAS_chr1-3_0273_misf2 in the endoplasmic reticulum. PAS_chr1-3_0273_cycle_accumulation, no gene assigned.
- 100 ATP + 100 H2O + PAS_chr1-3_0273_misf2 → 100 ADP + 100 Phosphate + 100 H+ + PAS_chr1-3_0273_misfolding_acc in the endoplasmic reticulum. PAS chr1-3 0273 cycle accumulation sec acc kar2p complex, no gene assigned.
- PAS_chr1-3_0273_misf_G6 → PAS_chr1-3_0273_misfolding in the cytoplasm. PAS chr1-3 0273 ERAD sec Dsk2p Rad23p Uba1p complex, no gene assigned.
- PAS_chr1-3_0273_misfolding → PAS_chr1-3_0273_subunit in the cytoplasm. PAS_chr1-3_0273_degradation_misfolding_c, no gene assigned.
- 475 H2O + 475 ATP + PAS_chr1-3_0273_subunit → 475 H+ + 475 Phosphate + 11 L-Glutamine + 22 L-Glutamate + 475 ADP + 7 L-Methionine + 30 L-Serine + 24 L-Alanine + 22 L-Aspartate + 36 Glycine + 15 L-Asparagine + 21 L-Arginine + 3 L-Tryptophan + 16 L-Phenylalanine + 23 L-Lysine + 8 L-Tyrosine + 19 L-Threonine + 9 L-Cysteine + 28 L-Leucine + 9 L-Histidine + 28 L-Valine + 10 L-Proline + 26 L-Isoleucine in the cytoplasm. r_PAS_chr1-3_0273_subunit_degradation, no gene assigned.
- H2O + GTP + PAS_chr1-3_0273 → Phosphate + H+ + GDP + PAS_chr1-3_0273_COP_coated in the endoplasmic reticulum. PAS_chr1-3_0273_COPII_TransM_ERGL1B_sec_Sec12p_Sar1p_Sec23p_Sec24p_Bet1p_Bos1p_complex Pre budding complex forming for soluble proteins, no gene assigned.
- H2O + GTP + PAS_chr1-3_0273 → Phosphate + H+ + GDP + PAS_chr1-3_0273_COP_coated in the endoplasmic reticulum. PAS_chr1-3_0273_COPII_TransM_ERGL1B_sec_Sec12p_Sar1p_Shl23p_Lst1p_Bet1p_Bos1p_complex Pre budding complex forming for soluble proteins, no gene assigned.
- PAS_chr1-3_0273 → PAS_chr1-3_0273_mature in the Golgi. PAS_chr1-3_0273 Mature, no gene assigned.
- PAS_chr1-4_0017_misfolding → PAS_chr1-4_0017_subunit in the cytoplasm. PAS_chr1-4_0017_degradation_misfolding_c, no gene assigned.
- 747 H2O + 747 ATP + PAS_chr1-4_0017_subunit → 747 H+ + 747 Phosphate + 20 L-Glutamine + 35 L-Glutamate + 747 ADP + 13 L-Methionine + 47 L-Serine + 24 L-Alanine + 47 L-Aspartate + 32 Glycine + 30 L-Asparagine + 28 L-Arginine + 12 L-Tryptophan + 30 L-Phenylalanine + 27 L-Lysine + 29 L-Tyrosine + 26 L-Threonine + 5 L-Cysteine + 47 L-Leucine + 16 L-Histidine + 39 L-Valine + 32 L-Proline + 37 L-Isoleucine in the cytoplasm. r_PAS_chr1-4_0017_subunit_degradation, no gene assigned.
- 2 GDP-D-mannose + PAS_chr1-4_0017_OG_M1_M8 → 2 GDP + PAS_chr1-4_0017_OG_M1_M8_GNG_G1 in the Golgi. PAS chr1-4 0017 OG M1 M8 GLNG Golgi N linked glycosylation I sec Och1p complex, no gene assigned.
- 3.6 GDP-D-mannose + PAS_chr1-4_0017_OG_M1_M8_GNG_G1 → 3.6 GDP + PAS_chr1-4_0017_OG_M1_M8_GNG_G2 in the Golgi. PAS chr1-4 0017 OG M1 M8 GLNG Golgi N linked glycosylation II sec MPOLI complex, no gene assigned.
- 12 GDP-D-mannose + PAS_chr1-4_0017_OG_M1_M8_GNG_G2 → 12 GDP + PAS_chr1-4_0017_OG_M1_M8_GNG_G3 in the Golgi. PAS chr1-4 0017 OG M1 M8 GLNG Golgi N linked glycosylation III sec MPoLII complex, no gene assigned.
- 0.4 GDP-D-mannose + PAS_chr1-4_0017_OG_M1_M8_GNG_G3 → 0.4 GDP + PAS_chr1-4_0017_OG_M1_M8_GNG_G4 in the Golgi. PAS chr1-4 0017 OG M1 M8 GLNG Golgi N linked glycosylation II sec Mnn2pA complex, no gene assigned.
- 4 GDP-D-mannose + PAS_chr1-4_0017_OG_M1_M8_GNG_G4 → 4 GDP + PAS_chr1-4_0017_OG_M1_M8_GNG_G4_GOG_G1 in the Golgi. PAS chr1-4 0017 OG M1 M8 GNG G4 GLOG Golgi O linked manosylation I sec KTR complex, no gene assigned.
- PAS_chr1-4_0017_OG_M1_M8_GNG_G4_GOG_G1 → PAS_chr1-4_0017_OG_M1_M8_GNG_G4_GOG_G1_mature in the Golgi. PAS_chr1-4_0017_OG_M1_M8_GNG_G4_GOG_G1 Mature, no gene assigned.
- 0.4 GDP-D-mannose + PAS_chr1-4_0017_OG_M1_M8_GNG_G3 → 0.4 GDP + PAS_chr1-4_0017_OG_M1_M8_GNG_G4 in the Golgi. PAS chr1-4 0017 OG M1 M8 GLNG Golgi N linked glycosylation II sec Mnn2pB complex, no gene assigned.
- 0.4 GDP-D-mannose + PAS_chr1-4_0017_OG_M1_M8_GNG_G3 → 0.4 GDP + PAS_chr1-4_0017_OG_M1_M8_GNG_G4 in the Golgi. PAS chr1-4 0017 OG M1 M8 GLNG Golgi N linked glycosylation II sec Mnn2pC complex, no gene assigned.
- PAS_chr1-4_0019_peptide → PAS_chr1-4_0019_folding in the mitochondrion. PAS_chr1-4_0019 folding into m, no gene assigned.
- PAS_chr1-4_0019_folding → PAS_chr1-4_0019_misfolding in the mitochondrion. PAS_chr1-4_0019 Misfolding, no gene assigned.
- PAS_chr1-4_0019_misfolding → PAS_chr1-4_0019_subunit in the mitochondrion. PAS_chr1-4_0019 Misfolding, no gene assigned.
- PAS_chr1-4_0039_peptide → PAS_chr1-4_0039_folding in the mitochondrion. PAS_chr1-4_0039 folding into m, no gene assigned.
- PAS_chr1-4_0039_folding → PAS_chr1-4_0039_misfolding in the mitochondrion. PAS_chr1-4_0039 Misfolding, no gene assigned.
- PAS_chr1-4_0039_misfolding → PAS_chr1-4_0039_subunit in the mitochondrion. PAS_chr1-4_0039 Misfolding, no gene assigned.
- PAS_chr1-4_0050_misfolding → PAS_chr1-4_0050_subunit in the cytoplasm. PAS_chr1-4_0050_degradation_misfolding_c, no gene assigned.
- 518 H2O + 518 ATP + PAS_chr1-4_0050_subunit → 518 H+ + 518 Phosphate + 16 L-Glutamine + 25 L-Glutamate + 518 ADP + 14 L-Methionine + 23 L-Serine + 19 L-Alanine + 30 L-Aspartate + 18 Glycine + 23 L-Asparagine + 16 L-Arginine + 13 L-Tryptophan + 27 L-Phenylalanine + 30 L-Lysine + 28 L-Tyrosine + 24 L-Threonine + 5 L-Cysteine + 23 L-Leucine + 11 L-Histidine + 21 L-Valine + 15 L-Proline + 19 L-Isoleucine in the cytoplasm. r_PAS_chr1-4_0050_subunit_degradation, no gene assigned.
- GDP-D-mannose + PAS_chr1-4_0050_M8 → GDP + PAS_chr1-4_0050_M8_GNG_G1 in the Golgi. PAS chr1-4 0050 M8 GLNG Golgi N linked glycosylation I sec Och1p complex, no gene assigned.
- 1.8 GDP-D-mannose + PAS_chr1-4_0050_M8_GNG_G1 → 1.8 GDP + PAS_chr1-4_0050_M8_GNG_G2 in the Golgi. PAS chr1-4 0050 M8 GLNG Golgi N linked glycosylation II sec MPOLI complex, no gene assigned.
- 6 GDP-D-mannose + PAS_chr1-4_0050_M8_GNG_G2 → 6 GDP + PAS_chr1-4_0050_M8_GNG_G3 in the Golgi. PAS chr1-4 0050 M8 GLNG Golgi N linked glycosylation III sec MPoLII complex, no gene assigned.
- 0.2 GDP-D-mannose + PAS_chr1-4_0050_M8_GNG_G3 → 0.2 GDP + PAS_chr1-4_0050_M8_GNG_G4 in the Golgi. PAS chr1-4 0050 M8 GLNG Golgi N linked glycosylation II sec Mnn2pA complex, no gene assigned.
- PAS_chr1-4_0050_M8_GNG_G4 → PAS_chr1-4_0050_M8_GNG_G4_mature in the Golgi. PAS_chr1-4_0050_M8_GNG_G4 Mature, no gene assigned.
- 0.2 GDP-D-mannose + PAS_chr1-4_0050_M8_GNG_G3 → 0.2 GDP + PAS_chr1-4_0050_M8_GNG_G4 in the Golgi. PAS chr1-4 0050 M8 GLNG Golgi N linked glycosylation II sec Mnn2pB complex, no gene assigned.
- 0.2 GDP-D-mannose + PAS_chr1-4_0050_M8_GNG_G3 → 0.2 GDP + PAS_chr1-4_0050_M8_GNG_G4 in the Golgi. PAS chr1-4 0050 M8 GLNG Golgi N linked glycosylation II sec Mnn2pC complex, no gene assigned.
- PAS_chr1-4_0058_peptide → PAS_chr1-4_0058_folding in the mitochondrion. PAS_chr1-4_0058 folding into m, no gene assigned.
- PAS_chr1-4_0058_folding → PAS_chr1-4_0058_misfolding in the mitochondrion. PAS_chr1-4_0058 Misfolding, no gene assigned.
- PAS_chr1-4_0058_misfolding → PAS_chr1-4_0058_subunit in the mitochondrion. PAS_chr1-4_0058 Misfolding, no gene assigned.
- PAS_chr1-4_0064_misfolding → PAS_chr1-4_0064_subunit in the cytoplasm. PAS_chr1-4_0064_degradation_misfolding_c, no gene assigned.
- 665 H2O + 665 ATP + PAS_chr1-4_0064_subunit → 665 H+ + 665 Phosphate + 18 L-Glutamine + 30 L-Glutamate + 665 ADP + 9 L-Methionine + 45 L-Serine + 21 L-Alanine + 22 L-Aspartate + 30 Glycine + 20 L-Asparagine + 19 L-Arginine + 6 L-Tryptophan + 26 L-Phenylalanine + 32 L-Lysine + 21 L-Tyrosine + 39 L-Threonine + 10 L-Cysteine + 54 L-Leucine + 11 L-Histidine + 40 L-Valine + 23 L-Proline + 37 L-Isoleucine in the cytoplasm. r_PAS_chr1-4_0064_subunit_degradation, no gene assigned.
- GDP-D-mannose + PAS_chr1-4_0064_GPI_G6_M8 → GDP + PAS_chr1-4_0064_GPI_G6_M8_GNG_G1 in the Golgi. PAS chr1-4 0064 GPI G6 M8 GLNG Golgi N linked glycosylation I sec Och1p complex, no gene assigned.
- 1.8 GDP-D-mannose + PAS_chr1-4_0064_GPI_G6_M8_GNG_G1 → 1.8 GDP + PAS_chr1-4_0064_GPI_G6_M8_GNG_G2 in the Golgi. PAS chr1-4 0064 GPI G6 M8 GLNG Golgi N linked glycosylation II sec MPOLI complex, no gene assigned.
- 6 GDP-D-mannose + PAS_chr1-4_0064_GPI_G6_M8_GNG_G2 → 6 GDP + PAS_chr1-4_0064_GPI_G6_M8_GNG_G3 in the Golgi. PAS chr1-4 0064 GPI G6 M8 GLNG Golgi N linked glycosylation III sec MPoLII complex, no gene assigned.
- 0.2 GDP-D-mannose + PAS_chr1-4_0064_GPI_G6_M8_GNG_G3 → 0.2 GDP + PAS_chr1-4_0064_GPI_G6_M8_GNG_G4 in the Golgi. PAS chr1-4 0064 GPI G6 M8 GLNG Golgi N linked glycosylation II sec Mnn2pA complex, no gene assigned.
- PAS_chr1-4_0064_GPI_G6_M8_GNG_G4 → PAS_chr1-4_0064_GPI_G6_M8_GNG_G4_mature in the Golgi. PAS_chr1-4_0064_GPI_G6_M8_GNG_G4 Mature, no gene assigned.
- 0.2 GDP-D-mannose + PAS_chr1-4_0064_GPI_G6_M8_GNG_G3 → 0.2 GDP + PAS_chr1-4_0064_GPI_G6_M8_GNG_G4 in the Golgi. PAS chr1-4 0064 GPI G6 M8 GLNG Golgi N linked glycosylation II sec Mnn2pB complex, no gene assigned.
- 0.2 GDP-D-mannose + PAS_chr1-4_0064_GPI_G6_M8_GNG_G3 → 0.2 GDP + PAS_chr1-4_0064_GPI_G6_M8_GNG_G4 in the Golgi. PAS chr1-4 0064 GPI G6 M8 GLNG Golgi N linked glycosylation II sec Mnn2pC complex, no gene assigned.
- PAS_chr1-4_0064_mature → PAS_chr1-4_0064_folding in the endoplasmic reticulum. PAS_chr1-4_0064_GPI_G6_M8_GNG_G4_mature_GLER3_final demand, no gene assigned.
- PAS_chr1-4_0071_peptide → PAS_chr1-4_0071_folding in the mitochondrion. PAS_chr1-4_0071 folding into m, no gene assigned.
- PAS_chr1-4_0071_folding → PAS_chr1-4_0071_misfolding in the mitochondrion. PAS_chr1-4_0071 Misfolding, no gene assigned.
- PAS_chr1-4_0071_misfolding → PAS_chr1-4_0071_subunit in the mitochondrion. PAS_chr1-4_0071 Misfolding, no gene assigned.
- PAS_chr1-4_0080_misfolding → PAS_chr1-4_0080_subunit in the cytoplasm. PAS_chr1-4_0080_degradation_misfolding_c, no gene assigned.
- 816 H2O + 816 ATP + PAS_chr1-4_0080_subunit → 816 H+ + 816 Phosphate + 20 L-Glutamine + 38 L-Glutamate + 816 ADP + 15 L-Methionine + 36 L-Serine + 33 L-Alanine + 37 L-Aspartate + 35 Glycine + 32 L-Asparagine + 33 L-Arginine + 9 L-Tryptophan + 39 L-Phenylalanine + 40 L-Lysine + 29 L-Tyrosine + 37 L-Threonine + 14 L-Cysteine + 52 L-Leucine + 19 L-Histidine + 55 L-Valine + 25 L-Proline + 31 L-Isoleucine in the cytoplasm. r_PAS_chr1-4_0080_subunit_degradation, no gene assigned.
- GDP-D-mannose + PAS_chr1-4_0080_M8 → GDP + PAS_chr1-4_0080_M8_GNG_G1 in the Golgi. PAS chr1-4 0080 M8 GLNG Golgi N linked glycosylation I sec Och1p complex, no gene assigned.
- 1.8 GDP-D-mannose + PAS_chr1-4_0080_M8_GNG_G1 → 1.8 GDP + PAS_chr1-4_0080_M8_GNG_G2 in the Golgi. PAS chr1-4 0080 M8 GLNG Golgi N linked glycosylation II sec MPOLI complex, no gene assigned.
- 6 GDP-D-mannose + PAS_chr1-4_0080_M8_GNG_G2 → 6 GDP + PAS_chr1-4_0080_M8_GNG_G3 in the Golgi. PAS chr1-4 0080 M8 GLNG Golgi N linked glycosylation III sec MPoLII complex, no gene assigned.
- 0.2 GDP-D-mannose + PAS_chr1-4_0080_M8_GNG_G3 → 0.2 GDP + PAS_chr1-4_0080_M8_GNG_G4 in the Golgi. PAS chr1-4 0080 M8 GLNG Golgi N linked glycosylation II sec Mnn2pA complex, no gene assigned.
- PAS_chr1-4_0080_M8_GNG_G4 → PAS_chr1-4_0080_M8_GNG_G4_mature in the Golgi. PAS_chr1-4_0080_M8_GNG_G4 Mature, no gene assigned.
- 0.2 GDP-D-mannose + PAS_chr1-4_0080_M8_GNG_G3 → 0.2 GDP + PAS_chr1-4_0080_M8_GNG_G4 in the Golgi. PAS chr1-4 0080 M8 GLNG Golgi N linked glycosylation II sec Mnn2pB complex, no gene assigned.
- 0.2 GDP-D-mannose + PAS_chr1-4_0080_M8_GNG_G3 → 0.2 GDP + PAS_chr1-4_0080_M8_GNG_G4 in the Golgi. PAS chr1-4 0080 M8 GLNG Golgi N linked glycosylation II sec Mnn2pC complex, no gene assigned.
- PAS_chr1-4_0080_mature → PAS_chr1-4_0080_folding in the endoplasmic reticulum. PAS_chr1-4_0080_M8_GNG_G4_mature_GLER3_final demand, no gene assigned.
- PAS_chr1-4_0090_misfolding → PAS_chr1-4_0090_subunit in the cytoplasm. PAS_chr1-4_0090_degradation_misfolding_c, no gene assigned.
- 783 H2O + 783 ATP + PAS_chr1-4_0090_subunit → 783 H+ + 783 Phosphate + 11 L-Glutamine + 34 L-Glutamate + 783 ADP + 22 L-Methionine + 41 L-Serine + 47 L-Alanine + 19 L-Aspartate + 38 Glycine + 25 L-Asparagine + 21 L-Arginine + 10 L-Tryptophan + 35 L-Phenylalanine + 26 L-Lysine + 32 L-Tyrosine + 32 L-Threonine + 12 L-Cysteine + 70 L-Leucine + 4 L-Histidine + 40 L-Valine + 42 L-Proline + 43 L-Isoleucine in the cytoplasm. r_PAS_chr1-4_0090_subunit_degradation, no gene assigned.
- GDP-D-mannose + PAS_chr1-4_0090_OG_M1_M8 → GDP + PAS_chr1-4_0090_OG_M1_M8_GNG_G1 in the Golgi. PAS chr1-4 0090 OG M1 M8 GLNG Golgi N linked glycosylation I sec Och1p complex, no gene assigned.
- 1.8 GDP-D-mannose + PAS_chr1-4_0090_OG_M1_M8_GNG_G1 → 1.8 GDP + PAS_chr1-4_0090_OG_M1_M8_GNG_G2 in the Golgi. PAS chr1-4 0090 OG M1 M8 GLNG Golgi N linked glycosylation II sec MPOLI complex, no gene assigned.
- 6 GDP-D-mannose + PAS_chr1-4_0090_OG_M1_M8_GNG_G2 → 6 GDP + PAS_chr1-4_0090_OG_M1_M8_GNG_G3 in the Golgi. PAS chr1-4 0090 OG M1 M8 GLNG Golgi N linked glycosylation III sec MPoLII complex, no gene assigned.
- 0.2 GDP-D-mannose + PAS_chr1-4_0090_OG_M1_M8_GNG_G3 → 0.2 GDP + PAS_chr1-4_0090_OG_M1_M8_GNG_G4 in the Golgi. PAS chr1-4 0090 OG M1 M8 GLNG Golgi N linked glycosylation II sec Mnn2pA complex, no gene assigned.
- 4 GDP-D-mannose + PAS_chr1-4_0090_OG_M1_M8_GNG_G4 → 4 GDP + PAS_chr1-4_0090_OG_M1_M8_GNG_G4_GOG_G1 in the Golgi. PAS chr1-4 0090 OG M1 M8 GNG G4 GLOG Golgi O linked manosylation I sec KTR complex, no gene assigned.
- PAS_chr1-4_0090_OG_M1_M8_GNG_G4_GOG_G1 → PAS_chr1-4_0090_OG_M1_M8_GNG_G4_GOG_G1_mature in the Golgi. PAS_chr1-4_0090_OG_M1_M8_GNG_G4_GOG_G1 Mature, no gene assigned.
- 0.2 GDP-D-mannose + PAS_chr1-4_0090_OG_M1_M8_GNG_G3 → 0.2 GDP + PAS_chr1-4_0090_OG_M1_M8_GNG_G4 in the Golgi. PAS chr1-4 0090 OG M1 M8 GLNG Golgi N linked glycosylation II sec Mnn2pB complex, no gene assigned.
- 0.2 GDP-D-mannose + PAS_chr1-4_0090_OG_M1_M8_GNG_G3 → 0.2 GDP + PAS_chr1-4_0090_OG_M1_M8_GNG_G4 in the Golgi. PAS chr1-4 0090 OG M1 M8 GLNG Golgi N linked glycosylation II sec Mnn2pC complex, no gene assigned.
- PAS_chr1-4_0093_misfolding → PAS_chr1-4_0093_subunit in the cytoplasm. PAS_chr1-4_0093_degradation_misfolding_c, no gene assigned.
- 1129 H2O + 1129 ATP + PAS_chr1-4_0093_subunit → 1129 H+ + 1129 Phosphate + 29 L-Glutamine + 44 L-Glutamate + 1129 ADP + 19 L-Methionine + 68 L-Serine + 25 L-Alanine + 44 L-Aspartate + 42 Glycine + 59 L-Asparagine + 28 L-Arginine + 20 L-Tryptophan + 57 L-Phenylalanine + 59 L-Lysine + 34 L-Tyrosine + 42 L-Threonine + 7 L-Cysteine + 113 L-Leucine + 21 L-Histidine + 61 L-Valine + 23 L-Proline + 75 L-Isoleucine in the cytoplasm. r_PAS_chr1-4_0093_subunit_degradation, no gene assigned.
- 3 GDP-D-mannose + PAS_chr1-4_0093_M8 → 3 GDP + PAS_chr1-4_0093_M8_GNG_G1 in the Golgi. PAS chr1-4 0093 M8 GLNG Golgi N linked glycosylation I sec Och1p complex, no gene assigned.
- 5.4 GDP-D-mannose + PAS_chr1-4_0093_M8_GNG_G1 → 5.4 GDP + PAS_chr1-4_0093_M8_GNG_G2 in the Golgi. PAS chr1-4 0093 M8 GLNG Golgi N linked glycosylation II sec MPOLI complex, no gene assigned.
- 18 GDP-D-mannose + PAS_chr1-4_0093_M8_GNG_G2 → 18 GDP + PAS_chr1-4_0093_M8_GNG_G3 in the Golgi. PAS chr1-4 0093 M8 GLNG Golgi N linked glycosylation III sec MPoLII complex, no gene assigned.
- 0.6 GDP-D-mannose + PAS_chr1-4_0093_M8_GNG_G3 → 0.6 GDP + PAS_chr1-4_0093_M8_GNG_G4 in the Golgi. PAS chr1-4 0093 M8 GLNG Golgi N linked glycosylation II sec Mnn2pA complex, no gene assigned.
- PAS_chr1-4_0093_M8_GNG_G4 → PAS_chr1-4_0093_M8_GNG_G4_mature in the Golgi. PAS_chr1-4_0093_M8_GNG_G4 Mature, no gene assigned.
- 0.6 GDP-D-mannose + PAS_chr1-4_0093_M8_GNG_G3 → 0.6 GDP + PAS_chr1-4_0093_M8_GNG_G4 in the Golgi. PAS chr1-4 0093 M8 GLNG Golgi N linked glycosylation II sec Mnn2pB complex, no gene assigned.
- 0.6 GDP-D-mannose + PAS_chr1-4_0093_M8_GNG_G3 → 0.6 GDP + PAS_chr1-4_0093_M8_GNG_G4 in the Golgi. PAS chr1-4 0093 M8 GLNG Golgi N linked glycosylation II sec Mnn2pC complex, no gene assigned.
- PAS_chr1-4_0104_peptide → PAS_chr1-4_0104_folding in the mitochondrion. PAS_chr1-4_0104 folding into m, no gene assigned.
- PAS_chr1-4_0104_folding → PAS_chr1-4_0104_misfolding in the mitochondrion. PAS_chr1-4_0104 Misfolding, no gene assigned.
- PAS_chr1-4_0104_misfolding → PAS_chr1-4_0104_subunit in the mitochondrion. PAS_chr1-4_0104 Misfolding, no gene assigned.
- PAS_chr1-4_0124_peptide → PAS_chr1-4_0124_folding in the mitochondrion. PAS_chr1-4_0124 folding into m, no gene assigned.
- PAS_chr1-4_0124_folding → PAS_chr1-4_0124_misfolding in the mitochondrion. PAS_chr1-4_0124 Misfolding, no gene assigned.
- PAS_chr1-4_0124_misfolding → PAS_chr1-4_0124_subunit in the mitochondrion. PAS_chr1-4_0124 Misfolding, no gene assigned.
- PAS_chr1-4_0149_misfolding → PAS_chr1-4_0149_subunit in the cytoplasm. PAS_chr1-4_0149_degradation_misfolding_c, no gene assigned.
- 413 H2O + 413 ATP + PAS_chr1-4_0149_subunit → 413 H+ + 413 Phosphate + 12 L-Glutamine + 20 L-Glutamate + 413 ADP + 6 L-Methionine + 37 L-Serine + 19 L-Alanine + 13 L-Aspartate + 22 Glycine + 8 L-Asparagine + 10 L-Arginine + 19 L-Phenylalanine + 24 L-Lysine + 16 L-Tyrosine + 14 L-Threonine + 7 L-Cysteine + 22 L-Leucine + 4 L-Histidine + 23 L-Valine + 13 L-Proline + 30 L-Isoleucine in the cytoplasm. r_PAS_chr1-4_0149_subunit_degradation, no gene assigned.
- 8 GDP-D-mannose + PAS_chr1-4_0149_OG_M1 → 8 GDP + PAS_chr1-4_0149_OG_M1_GOG_G1 in the Golgi. PAS chr1-4 0149 OG M1 GLOG Golgi O linked manosylation I sec KTR complex, no gene assigned.
- PAS_chr1-4_0149_OG_M1_GOG_G1 → PAS_chr1-4_0149_OG_M1_GOG_G1_mature in the Golgi. PAS_chr1-4_0149_OG_M1_GOG_G1 Mature, no gene assigned.
- 4 ATP + 4 H2O + PAS_chr1-4_0187 → 4 ADP + 4 Phosphate + 4 H+ + PAS_chr1-4_0187_misf in the endoplasmic reticulum. PAS chr1-4 0187 ERAD misfold sec Kar2p complex, no gene assigned.
- PAS_chr1-4_0187_misf → PAS_chr1-4_0187_misf_G1 in the endoplasmic reticulum. PAS_chr1-4_0187_ERAD2B, no gene assigned.
- PAS_chr1-4_0187_misf_G1 → PAS_chr1-4_0187_misf_G2 in the endoplasmic reticulum. PAS_chr1-4_0187_ER no real function3, no gene assigned.
- PAS_chr1-4_0187_misf_G2 → PAS_chr1-4_0187_misf_G3 in the endoplasmic reticulum. PAS_chr1-4_0187_ER no real function4, no gene assigned.
- PAS_chr1-4_0187_misf_G3 → PAS_chr1-4_0187_misf_G4 in the endoplasmic reticulum. PAS chr1-4 0187 GPImisfoldII, no gene assigned.
- PAS_chr1-4_0187_misf_G4 → PAS_chr1-4_0187_misf_G5 in the endoplasmic reticulum. PAS chr1-4 0187 sec Ubc6p Ubc7p Hrd1p Hrd3p Der1p complex, no gene assigned.
- PAS_chr1-4_0187_misf_G4 → PAS_chr1-4_0187_misf_G5 in the endoplasmic reticulum. PAS_chr1-4_0187_ERADM2_sec_Ubc6p_Ubc7p_Doa10p_complex, no gene assigned.
- PAS_chr1-4_0187_misf → PAS_chr1-4_0187_misf2 in the endoplasmic reticulum. PAS_chr1-4_0187_cycle_accumulation, no gene assigned.
- 40 ATP + 40 H2O + PAS_chr1-4_0187_misf2 → 40 ADP + 40 Phosphate + 40 H+ + PAS_chr1-4_0187_misfolding_acc in the endoplasmic reticulum. PAS chr1-4 0187 cycle accumulation sec acc kar2p complex, no gene assigned.
- PAS_chr1-4_0187_misf_G6 → PAS_chr1-4_0187_misfolding in the cytoplasm. PAS chr1-4 0187 ERAD sec Dsk2p Rad23p Uba1p complex, no gene assigned.
- PAS_chr1-4_0187_misfolding → PAS_chr1-4_0187_subunit in the cytoplasm. PAS_chr1-4_0187_degradation_misfolding_c, no gene assigned.
- 195 H2O + 195 ATP + PAS_chr1-4_0187_subunit → 195 H+ + 195 Phosphate + 2 L-Glutamine + 6 L-Glutamate + 195 ADP + 4 L-Methionine + 7 L-Serine + 5 L-Alanine + 11 L-Aspartate + 11 Glycine + 8 L-Asparagine + 8 L-Arginine + 2 L-Tryptophan + 3 L-Phenylalanine + 13 L-Lysine + 7 L-Tyrosine + 9 L-Threonine + 22 L-Leucine + 3 L-Histidine + 17 L-Valine + 6 L-Proline + 7 L-Isoleucine in the cytoplasm. r_PAS_chr1-4_0187_subunit_degradation, no gene assigned.
- H2O + GTP + PAS_chr1-4_0187 → Phosphate + H+ + GDP + PAS_chr1-4_0187_COP_coated in the endoplasmic reticulum. PAS_chr1-4_0187_COPII_TransM_ERGL1B_sec_Sec12p_Sar1p_Sec23p_Sec24p_Bet1p_Bos1p_complex Pre budding complex forming for soluble proteins, no gene assigned.
- H2O + GTP + PAS_chr1-4_0187 → Phosphate + H+ + GDP + PAS_chr1-4_0187_COP_coated in the endoplasmic reticulum. PAS_chr1-4_0187_COPII_TransM_ERGL1B_sec_Sec12p_Sar1p_Shl23p_Lst1p_Bet1p_Bos1p_complex Pre budding complex forming for soluble proteins, no gene assigned.
- PAS_chr1-4_0187 → PAS_chr1-4_0187_mature in the Golgi. PAS_chr1-4_0187 Mature, no gene assigned.
- PAS_chr1-4_0194_misfolding → PAS_chr1-4_0194_subunit in the cytoplasm. PAS_chr1-4_0194_degradation_misfolding_c, no gene assigned.
- 750 H2O + 750 ATP + PAS_chr1-4_0194_subunit → 750 H+ + 750 Phosphate + 16 L-Glutamine + 25 L-Glutamate + 750 ADP + 17 L-Methionine + 46 L-Serine + 48 L-Alanine + 18 L-Aspartate + 50 Glycine + 16 L-Asparagine + 21 L-Arginine + 10 L-Tryptophan + 44 L-Phenylalanine + 17 L-Lysine + 27 L-Tyrosine + 27 L-Threonine + 10 L-Cysteine + 60 L-Leucine + 8 L-Histidine + 35 L-Valine + 34 L-Proline + 49 L-Isoleucine in the cytoplasm. r_PAS_chr1-4_0194_subunit_degradation, no gene assigned.
- GDP-D-mannose + PAS_chr1-4_0194_M8 → GDP + PAS_chr1-4_0194_M8_GNG_G1 in the Golgi. PAS chr1-4 0194 M8 GLNG Golgi N linked glycosylation I sec Och1p complex, no gene assigned.
- 1.8 GDP-D-mannose + PAS_chr1-4_0194_M8_GNG_G1 → 1.8 GDP + PAS_chr1-4_0194_M8_GNG_G2 in the Golgi. PAS chr1-4 0194 M8 GLNG Golgi N linked glycosylation II sec MPOLI complex, no gene assigned.
- 6 GDP-D-mannose + PAS_chr1-4_0194_M8_GNG_G2 → 6 GDP + PAS_chr1-4_0194_M8_GNG_G3 in the Golgi. PAS chr1-4 0194 M8 GLNG Golgi N linked glycosylation III sec MPoLII complex, no gene assigned.
- 0.2 GDP-D-mannose + PAS_chr1-4_0194_M8_GNG_G3 → 0.2 GDP + PAS_chr1-4_0194_M8_GNG_G4 in the Golgi. PAS chr1-4 0194 M8 GLNG Golgi N linked glycosylation II sec Mnn2pA complex, no gene assigned.
- PAS_chr1-4_0194_M8_GNG_G4 → PAS_chr1-4_0194_M8_GNG_G4_mature in the Golgi. PAS_chr1-4_0194_M8_GNG_G4 Mature, no gene assigned.
- 0.2 GDP-D-mannose + PAS_chr1-4_0194_M8_GNG_G3 → 0.2 GDP + PAS_chr1-4_0194_M8_GNG_G4 in the Golgi. PAS chr1-4 0194 M8 GLNG Golgi N linked glycosylation II sec Mnn2pB complex, no gene assigned.
- 0.2 GDP-D-mannose + PAS_chr1-4_0194_M8_GNG_G3 → 0.2 GDP + PAS_chr1-4_0194_M8_GNG_G4 in the Golgi. PAS chr1-4 0194 M8 GLNG Golgi N linked glycosylation II sec Mnn2pC complex, no gene assigned.
- PAS_chr1-4_0207_peptide → PAS_chr1-4_0207_folding in the mitochondrion. PAS_chr1-4_0207 folding into m, no gene assigned.
- PAS_chr1-4_0207_folding → PAS_chr1-4_0207_misfolding in the mitochondrion. PAS_chr1-4_0207 Misfolding, no gene assigned.
- PAS_chr1-4_0207_misfolding → PAS_chr1-4_0207_subunit in the mitochondrion. PAS_chr1-4_0207 Misfolding, no gene assigned.
- PAS_chr1-4_0212_peptide → PAS_chr1-4_0212_folding in the nucleus. PAS_chr1-4_0212 folding into n, no gene assigned.
- PAS_chr1-4_0212_folding → PAS_chr1-4_0212_misfolding in the nucleus. PAS_chr1-4_0212 Misfolding, no gene assigned.
- PAS_chr1-4_0212_misfolding → PAS_chr1-4_0212_subunit in the nucleus. PAS_chr1-4_0212 Misfolding, no gene assigned.
- PAS_chr1-4_0215_peptide → PAS_chr1-4_0215_folding in the mitochondrion. PAS_chr1-4_0215 folding into m, no gene assigned.
- PAS_chr1-4_0215_folding → PAS_chr1-4_0215_misfolding in the mitochondrion. PAS_chr1-4_0215 Misfolding, no gene assigned.
- PAS_chr1-4_0215_misfolding → PAS_chr1-4_0215_subunit in the mitochondrion. PAS_chr1-4_0215 Misfolding, no gene assigned.
- PAS_chr1-4_0233_misfolding → PAS_chr1-4_0233_subunit in the cytoplasm. PAS_chr1-4_0233_degradation_misfolding_c, no gene assigned.
- 1402 H2O + 1402 ATP + PAS_chr1-4_0233_subunit → 1402 H+ + 1402 Phosphate + 48 L-Glutamine + 56 L-Glutamate + 1402 ADP + 28 L-Methionine + 93 L-Serine + 58 L-Alanine + 62 L-Aspartate + 55 Glycine + 45 L-Asparagine + 49 L-Arginine + 12 L-Tryptophan + 49 L-Phenylalanine + 57 L-Lysine + 35 L-Tyrosine + 72 L-Threonine + 19 L-Cysteine + 123 L-Leucine + 22 L-Histidine + 81 L-Valine + 32 L-Proline + 84 L-Isoleucine in the cytoplasm. r_PAS_chr1-4_0233_subunit_degradation, no gene assigned.
- 2 GDP-D-mannose + PAS_chr1-4_0233_M8 → 2 GDP + PAS_chr1-4_0233_M8_GNG_G1 in the Golgi. PAS chr1-4 0233 M8 GLNG Golgi N linked glycosylation I sec Och1p complex, no gene assigned.
- 3.6 GDP-D-mannose + PAS_chr1-4_0233_M8_GNG_G1 → 3.6 GDP + PAS_chr1-4_0233_M8_GNG_G2 in the Golgi. PAS chr1-4 0233 M8 GLNG Golgi N linked glycosylation II sec MPOLI complex, no gene assigned.
- 12 GDP-D-mannose + PAS_chr1-4_0233_M8_GNG_G2 → 12 GDP + PAS_chr1-4_0233_M8_GNG_G3 in the Golgi. PAS chr1-4 0233 M8 GLNG Golgi N linked glycosylation III sec MPoLII complex, no gene assigned.
- 0.4 GDP-D-mannose + PAS_chr1-4_0233_M8_GNG_G3 → 0.4 GDP + PAS_chr1-4_0233_M8_GNG_G4 in the Golgi. PAS chr1-4 0233 M8 GLNG Golgi N linked glycosylation II sec Mnn2pA complex, no gene assigned.
- PAS_chr1-4_0233_M8_GNG_G4 → PAS_chr1-4_0233_M8_GNG_G4_mature in the Golgi. PAS_chr1-4_0233_M8_GNG_G4 Mature, no gene assigned.
- 0.4 GDP-D-mannose + PAS_chr1-4_0233_M8_GNG_G3 → 0.4 GDP + PAS_chr1-4_0233_M8_GNG_G4 in the Golgi. PAS chr1-4 0233 M8 GLNG Golgi N linked glycosylation II sec Mnn2pB complex, no gene assigned.
- 0.4 GDP-D-mannose + PAS_chr1-4_0233_M8_GNG_G3 → 0.4 GDP + PAS_chr1-4_0233_M8_GNG_G4 in the Golgi. PAS chr1-4 0233 M8 GLNG Golgi N linked glycosylation II sec Mnn2pC complex, no gene assigned.
- PAS_chr1-4_0243_peptide → PAS_chr1-4_0243_folding in the mitochondrion. PAS_chr1-4_0243 folding into m, no gene assigned.
- PAS_chr1-4_0243_folding → PAS_chr1-4_0243_misfolding in the mitochondrion. PAS_chr1-4_0243 Misfolding, no gene assigned.
- PAS_chr1-4_0243_misfolding → PAS_chr1-4_0243_subunit in the mitochondrion. PAS_chr1-4_0243 Misfolding, no gene assigned.
- PAS_chr1-4_0247_peptide → PAS_chr1-4_0247_folding in the nucleus. PAS_chr1-4_0247 folding into n, no gene assigned.
- PAS_chr1-4_0247_folding → PAS_chr1-4_0247_misfolding in the nucleus. PAS_chr1-4_0247 Misfolding, no gene assigned.
- PAS_chr1-4_0247_misfolding → PAS_chr1-4_0247_subunit in the nucleus. PAS_chr1-4_0247 Misfolding, no gene assigned.
- PAS_chr1-4_0254_peptide → PAS_chr1-4_0254_folding in the mitochondrion. PAS_chr1-4_0254 folding into m, no gene assigned.
- PAS_chr1-4_0254_folding → PAS_chr1-4_0254_misfolding in the mitochondrion. PAS_chr1-4_0254 Misfolding, no gene assigned.
- PAS_chr1-4_0254_misfolding → PAS_chr1-4_0254_subunit in the mitochondrion. PAS_chr1-4_0254 Misfolding, no gene assigned.
- PAS_chr1-4_0274_misfolding → PAS_chr1-4_0274_subunit in the cytoplasm. PAS_chr1-4_0274_degradation_misfolding_c, no gene assigned.
- 167 H2O + 167 ATP + PAS_chr1-4_0274_subunit → 167 H+ + 167 Phosphate + 5 L-Glutamine + 9 L-Glutamate + 167 ADP + 4 L-Methionine + 9 L-Serine + 7 L-Alanine + 9 L-Aspartate + 8 Glycine + 9 L-Asparagine + 17 L-Arginine + 3 L-Tryptophan + 2 L-Phenylalanine + 9 L-Lysine + 6 L-Tyrosine + 8 L-Threonine + 4 L-Leucine + 2 L-Histidine + 5 L-Valine + 6 L-Proline + 8 L-Isoleucine in the cytoplasm. r_PAS_chr1-4_0274_subunit_degradation, no gene assigned.
- GDP-D-mannose + PAS_chr1-4_0274_OG_M1_M8 → GDP + PAS_chr1-4_0274_OG_M1_M8_GNG_G1 in the Golgi. PAS chr1-4 0274 OG M1 M8 GLNG Golgi N linked glycosylation I sec Och1p complex, no gene assigned.
- 1.8 GDP-D-mannose + PAS_chr1-4_0274_OG_M1_M8_GNG_G1 → 1.8 GDP + PAS_chr1-4_0274_OG_M1_M8_GNG_G2 in the Golgi. PAS chr1-4 0274 OG M1 M8 GLNG Golgi N linked glycosylation II sec MPOLI complex, no gene assigned.
- 6 GDP-D-mannose + PAS_chr1-4_0274_OG_M1_M8_GNG_G2 → 6 GDP + PAS_chr1-4_0274_OG_M1_M8_GNG_G3 in the Golgi. PAS chr1-4 0274 OG M1 M8 GLNG Golgi N linked glycosylation III sec MPoLII complex, no gene assigned.
- 0.2 GDP-D-mannose + PAS_chr1-4_0274_OG_M1_M8_GNG_G3 → 0.2 GDP + PAS_chr1-4_0274_OG_M1_M8_GNG_G4 in the Golgi. PAS chr1-4 0274 OG M1 M8 GLNG Golgi N linked glycosylation II sec Mnn2pA complex, no gene assigned.
- 2 GDP-D-mannose + PAS_chr1-4_0274_OG_M1_M8_GNG_G4 → 2 GDP + PAS_chr1-4_0274_OG_M1_M8_GNG_G4_GOG_G1 in the Golgi. PAS chr1-4 0274 OG M1 M8 GNG G4 GLOG Golgi O linked manosylation I sec KTR complex, no gene assigned.
- PAS_chr1-4_0274_OG_M1_M8_GNG_G4_GOG_G1 → PAS_chr1-4_0274_OG_M1_M8_GNG_G4_GOG_G1_mature in the Golgi. PAS_chr1-4_0274_OG_M1_M8_GNG_G4_GOG_G1 Mature, no gene assigned.
- 0.2 GDP-D-mannose + PAS_chr1-4_0274_OG_M1_M8_GNG_G3 → 0.2 GDP + PAS_chr1-4_0274_OG_M1_M8_GNG_G4 in the Golgi. PAS chr1-4 0274 OG M1 M8 GLNG Golgi N linked glycosylation II sec Mnn2pB complex, no gene assigned.
- 0.2 GDP-D-mannose + PAS_chr1-4_0274_OG_M1_M8_GNG_G3 → 0.2 GDP + PAS_chr1-4_0274_OG_M1_M8_GNG_G4 in the Golgi. PAS chr1-4 0274 OG M1 M8 GLNG Golgi N linked glycosylation II sec Mnn2pC complex, no gene assigned.
- PAS_chr1-4_0287_peptide → PAS_chr1-4_0287_folding in the nucleus. PAS_chr1-4_0287 folding into n, no gene assigned.
- PAS_chr1-4_0287_folding → PAS_chr1-4_0287_misfolding in the nucleus. PAS_chr1-4_0287 Misfolding, no gene assigned.
- PAS_chr1-4_0287_misfolding → PAS_chr1-4_0287_subunit in the nucleus. PAS_chr1-4_0287 Misfolding, no gene assigned.
- PAS_chr1-4_0299_peptide → PAS_chr1-4_0299_folding in the mitochondrion. PAS_chr1-4_0299 folding into m, no gene assigned.
- PAS_chr1-4_0299_folding → PAS_chr1-4_0299_misfolding in the mitochondrion. PAS_chr1-4_0299 Misfolding, no gene assigned.
- PAS_chr1-4_0299_misfolding → PAS_chr1-4_0299_subunit in the mitochondrion. PAS_chr1-4_0299 Misfolding, no gene assigned.
- PAS_chr1-4_0304_peptide → PAS_chr1-4_0304_folding in the peroxisome. PAS_chr1-4_0304 folding into p, no gene assigned.
- PAS_chr1-4_0304_folding → PAS_chr1-4_0304_misfolding in the peroxisome. PAS_chr1-4_0304 Misfolding, no gene assigned.
- PAS_chr1-4_0304_misfolding → PAS_chr1-4_0304_subunit in the peroxisome. PAS_chr1-4_0304 Misfolding, no gene assigned.
- PAS_chr1-4_0313_peptide → PAS_chr1-4_0313_folding in the mitochondrion. PAS_chr1-4_0313 folding into m, no gene assigned.
- PAS_chr1-4_0313_folding → PAS_chr1-4_0313_misfolding in the mitochondrion. PAS_chr1-4_0313 Misfolding, no gene assigned.
- PAS_chr1-4_0313_misfolding → PAS_chr1-4_0313_subunit in the mitochondrion. PAS_chr1-4_0313 Misfolding, no gene assigned.
- PAS_chr1-4_0324_peptide → PAS_chr1-4_0324_folding in the nucleus. PAS_chr1-4_0324 folding into n, no gene assigned.
- PAS_chr1-4_0324_folding → PAS_chr1-4_0324_misfolding in the nucleus. PAS_chr1-4_0324 Misfolding, no gene assigned.
- PAS_chr1-4_0324_misfolding → PAS_chr1-4_0324_subunit in the nucleus. PAS_chr1-4_0324 Misfolding, no gene assigned.
- 23 ATP + 23 H2O + PAS_chr1-4_0325 → 23 ADP + 23 Phosphate + 23 H+ + PAS_chr1-4_0325_misf in the endoplasmic reticulum. PAS chr1-4 0325 ERAD misfold sec Kar2p complex, no gene assigned.
- PAS_chr1-4_0325_misf → PAS_chr1-4_0325_misf_G1 in the endoplasmic reticulum. PAS_chr1-4_0325_ERAD2B, no gene assigned.